One subsystem of AGORA2 Lachnoclostridium nov ERR2230109, a genome-scale metabolic model of Lachnoclostridium nov ERR2230109, version 2.01: 8 reactions and 8 genes.
Reactions are grouped by the subsystem they have in other AGORA2 strains.

- apoprotein + CoA -> acyl carrier protein + H+ + adenosine 3,5-bismonophosphate(4-) in the cytoplasm. acyl-carrier protein synthase (EC 2.7.8.7), no gene assigned. MetaNetX MNXR81542.
- 2-Dehydropantoate + H+ + NADPH <-> NADP+ + (R)-Pantoate in the cytoplasm. 2 dehydropantoate 2 reductase (EC 1.1.1.169), encoded by ERR2230109.contigs.RAST.CDS.2600 or ERR2230109.contigs.RAST.CDS.2244 or ERR2230109.contigs.RAST.CDS.1443 or ERR2230109.contigs.RAST.CDS.2336. MetaNetX MNXR1788.
- ATP + (R)-Pantothenate -> D-4-Phosphopantothenate + ADP + H+ in the cytoplasm. Pantothenate Kinase (EC 2.7.1.33), encoded by ERR2230109.contigs.RAST.CDS.1715. Rhea 16376; KEGG R03018; MetaNetX MNXR103050.
- D-4-Phosphopantothenate + ATP + L-cysteine -> N-((R)-4-Phosphopantothenoyl)-L-cysteine + AMP + H+ + Diphosphate in the cytoplasm. Phosphopantothenate-Cysteine Ligase (EC 6.3.2.-, 6.3.2.5), encoded by ERR2230109.contigs.RAST.CDS.2434. Rhea 25159; KEGG R04230; MetaNetX MNXR103120.
- N-((R)-4-Phosphopantothenoyl)-L-cysteine + H+ -> CO2 + Pantetheine 4-phosphate in the cytoplasm. Phosphopantothenoylcysteine Decarboxylase (EC 4.1.1.36), encoded by ERR2230109.contigs.RAST.CDS.2434 and ERR2230109.contigs.RAST.CDS.2434. Rhea 16796; KEGG R03269; MetaNetX MNXR103098.
- ATP + H+ + Pantetheine 4-phosphate -> Dephospho-CoA + Diphosphate in the cytoplasm. Phosphopantetheine Adenylyltransferase (Ec 2.7.7.3), encoded by ERR2230109.contigs.RAST.CDS.1861. MetaNetX MNXR4514.
- ATP + Dephospho-CoA -> ADP + CoA + H+ in the cytoplasm. Dephospho Coenzyme A Kinase (EC 2.7.1.24), encoded by ERR2230109.contigs.RAST.CDS.1962. Rhea 18248; KEGG R00130; MetaNetX MNXR97762.
- D-4-Phosphopantothenate + CTP + L-cysteine -> N-((R)-4-Phosphopantothenoyl)-L-cysteine + CMP + H+ + Diphosphate in the cytoplasm. (R)-4-Phosphopantothenate:L-Cysteine Ligase Ec:6.3.2.5, encoded by ERR2230109.contigs.RAST.CDS.2434. MetaNetX MNXR4400.

Genes: ERR2230109.contigs.RAST.CDS.1962, ERR2230109.contigs.RAST.CDS.2600, ERR2230109.contigs.RAST.CDS.2244, ERR2230109.contigs.RAST.CDS.1443, ERR2230109.contigs.RAST.CDS.2336, ERR2230109.contigs.RAST.CDS.1715, ERR2230109.contigs.RAST.CDS.2434, ERR2230109.contigs.RAST.CDS.1861

Subsystem: CoA synthesis